KBase model GCF_000724485.1: Transport, Inner Membrane
Organism: Bacillus methanolicus MGA3
39 reactions and 54 genes.
The model file names no subsystems; reactions are grouped by the subsystem or pathway that their identifiers have in BiGG, VMH, KEGG or MetaCyc, so a group may be only a fragment of its pathway.

1. Cob(1)alamin transport via ABC system, EC 3.6.3.33
   H2O [cytosol] + ATP [cytosol] + Cbl [extracellular space] -> ADP [cytosol] + Phosphate [cytosol] + H+ [cytosol] + Cbl [cytosol]
   Genes: BMMGA3_RS01180 and BMMGA3_RS01170 and BMMGA3_RS13670 and BMMGA3_RS01175

2. D-glucosamine transport via PEP:Pyr PTS
   Phosphoenolpyruvate [cytosol] + GLUM [extracellular space] <-> Pyruvate [cytosol] + D-Glucosamine phosphate [cytosol]
   Genes: BMMGA3_RS04985

3. D-fructose transport via PEP:Pyr PTS
   Phosphoenolpyruvate [cytosol] + D-Fructose [extracellular space] <-> Pyruvate [cytosol] + D-fructose-1-phosphate [cytosol]
   Genes: BMMGA3_RS04985

4. mannitol transport via PEP:Pyr PTS
   Phosphoenolpyruvate [cytosol] + D-Mannitol [extracellular space] <-> Pyruvate [cytosol] + D-mannitol-1-phosphate [cytosol]
   Genes: BMMGA3_RS04985 and BMMGA3_RS01075 and BMMGA3_RS01065

5. maltose transport via PEP:Pyr PTS
   Phosphoenolpyruvate [cytosol] + Maltose [extracellular space] <-> Pyruvate [cytosol] + maltose-6-phosphate [cytosol]
   Genes: BMMGA3_RS04985

6. sucrose transport via PEP:Pyr PTS
   Phosphoenolpyruvate [cytosol] + Sucrose [extracellular space] <-> Pyruvate [cytosol] + 6-Phosphosucrose [cytosol]
   Genes: BMMGA3_RS04985

7. Galactitol transport via PEP:Pyr PTS
   Phosphoenolpyruvate [cytosol] + Dulcose [extracellular space] <-> Pyruvate [cytosol] + Galactitol 1-phosphate [cytosol]
   Genes: BMMGA3_RS04985 and BMMGA3_RS07340 and BMMGA3_RS07335 and BMMGA3_RS07330

8. N-Acetyl-D-glucosamine transport via PEP:Pyr PTS
   Phosphoenolpyruvate [cytosol] + N-Acetyl-D-glucosamine [extracellular space] <-> Pyruvate [cytosol] + N-Acetyl-D-glucosamine 6-phosphate [cytosol]
   Genes: BMMGA3_RS04985

9. arbutin transport via PEP:Pyr PTS
   Phosphoenolpyruvate [cytosol] + Ursin [extracellular space] <-> Pyruvate [cytosol] + Arbutin-6P [cytosol]
   Genes: BMMGA3_RS04985

10. D-sorbitol transport via PEP:Pyr PTS
   Phosphoenolpyruvate [cytosol] + Sorbitol [extracellular space] <-> Pyruvate [cytosol] + Sorbitol 6-phosphate [cytosol]
   Genes: BMMGA3_RS04985

11. D-mannose transport via PEP:Pyr PTS
   Phosphoenolpyruvate [cytosol] + D-Mannose [extracellular space] <-> Pyruvate [cytosol] + D-mannose-6-phosphate [cytosol]
   Genes: BMMGA3_RS04985

12. D-glucose transport via PEP:Pyr PTS
   D-Glucose [extracellular space] + Phosphoenolpyruvate [cytosol] <-> Pyruvate [cytosol] + D-glucose-6-phosphate [cytosol]
   Genes: BMMGA3_RS01615 or (BMMGA3_RS01615 and BMMGA3_RS04985)

13. trehalose transport via PEP:Pyr PTS
   Phosphoenolpyruvate [cytosol] + TRHL [extracellular space] <-> Pyruvate [cytosol] + Trehalose 6-phosphate [cytosol]
   Genes: BMMGA3_RS04985

14. nonpolar-amino-acid-transporting ATPase, EC 3.6.3.22
   H2O [cytosol] + ATP [cytosol] + L-Leucine [extracellular space] -> ADP [cytosol] + Phosphate [cytosol] + H+ [cytosol] + L-Leucine [cytosol]
   Genes: BMMGA3_RS13830 or BMMGA3_RS13810 or BMMGA3_RS13820 or BMMGA3_RS13825 or BMMGA3_RS13815

15. arginine/ornithine antiporter
   L-Arginine [extracellular space] + Ornithine [cytosol] <-> L-Arginine [cytosol] + Ornithine [extracellular space]
   Genes: BMMGA3_RS04860 and BMMGA3_RS01150 and BMMGA3_RS14315

16. nonpolar-amino-acid-transporting ATPase, EC 3.6.3.22
   H2O [cytosol] + ATP [cytosol] + L-Methionine [extracellular space] -> ADP [cytosol] + Phosphate [cytosol] + L-Methionine [cytosol] + H+ [cytosol]
   Genes: BMMGA3_RS08415 and BMMGA3_RS08420 and BMMGA3_RS01860 and BMMGA3_RS13890 and BMMGA3_RS13885

17. ethanesulfonate transport via ABC system
   H2O [cytosol] + ATP [cytosol] + ethanesulfonate [extracellular space] -> ADP [cytosol] + Phosphate [cytosol] + H+ [cytosol] + ethanesulfonate [cytosol]
   Genes: BMMGA3_RS08280 and BMMGA3_RS02985 and BMMGA3_RS07695 and BMMGA3_RS07710 and BMMGA3_RS02990 and BMMGA3_RS07700

18. ATP phosphohydrolase (taurine-importing), EC 3.6.3.36, 3.A.1.17.-
   H2O [cytosol] + ATP [cytosol] + Taurine [extracellular space] -> ADP [cytosol] + Phosphate [cytosol] + H+ [cytosol] + Taurine [cytosol]
   Genes: (BMMGA3_RS08280 and BMMGA3_RS02985 and BMMGA3_RS07695 and BMMGA3_RS07710 and BMMGA3_RS02990 and BMMGA3_RS07700) or BMMGA3_RS02980 or BMMGA3_RS14850 or BMMGA3_RS14845

19. spermidine transport via ABC system, EC 3.6.3.31
   H2O [cytosol] + ATP [cytosol] + Spermidine [extracellular space] -> ADP [cytosol] + Phosphate [cytosol] + H+ [cytosol] + Spermidine [cytosol]
   Genes: BMMGA3_RS08580 and BMMGA3_RS08565 and BMMGA3_RS08570 and BMMGA3_RS08575

20. D-methionine transport via ABC system, EC 7.4.2.j
   H2O [cytosol] + ATP [cytosol] + D-Methionine [extracellular space] -> ADP [cytosol] + Phosphate [cytosol] + H+ [cytosol] + D-Methionine [cytosol]
   Genes: BMMGA3_RS08415 and BMMGA3_RS08420 and BMMGA3_RS01860 and BMMGA3_RS13890 and BMMGA3_RS13885

21. putrescine transport via ABC system, EC 3.6.3.31
   H2O [cytosol] + ATP [cytosol] + Putrescine [extracellular space] -> ADP [cytosol] + Phosphate [cytosol] + H+ [cytosol] + Putrescine [cytosol]
   Genes: BMMGA3_RS08580 and BMMGA3_RS08565 and BMMGA3_RS08570 and BMMGA3_RS08575

22. L-arabinose transport via ABC system
   H2O [cytosol] + ATP [cytosol] + L-Arabinose [extracellular space] -> ADP [cytosol] + Phosphate [cytosol] + H+ [cytosol] + L-Arabinose [cytosol]
   Genes: BMMGA3_RS03860

23. ATP phosphohydrolase (disaccharide-importing), EC 3.6.3.18
   H2O [cytosol] + ATP [cytosol] + Amylotriose [extracellular space] -> ADP [cytosol] + Phosphate [cytosol] + H+ [cytosol] + Amylotriose [cytosol]
   Genes: BMMGA3_RS02825 and BMMGA3_RS02820 and BMMGA3_RS15965 and BMMGA3_RS15980 and BMMGA3_RS02815

24. Maltose-ABC transport, EC 3.6.3.18, 3.6.3.19, 3.A.1.1.-
   H2O [cytosol] + ATP [cytosol] + Maltose [extracellular space] -> ADP [cytosol] + Phosphate [cytosol] + H+ [cytosol] + Maltose [cytosol]
   Genes: BMMGA3_RS15965 or BMMGA3_RS03860 or (BMMGA3_RS02820 and BMMGA3_RS15980 and BMMGA3_RS02815 and BMMGA3_RS02825)

25. acetoacetate transport via proton symport
   H+ [extracellular space] + Acetoacetate [extracellular space] <-> H+ [cytosol] + Acetoacetate [cytosol]
   Genes: BMMGA3_RS12360

26. Butyrate transport via proton symport, reversible
   H+ [extracellular space] + Butyrate [extracellular space] <-> H+ [cytosol] + Butyrate [cytosol]
   Genes: BMMGA3_RS12360

27. Isethionate transport via ABC system
   H2O [cytosol] + ATP [cytosol] + Isethionate [extracellular space] -> ADP [cytosol] + Phosphate [cytosol] + H+ [cytosol] + Isethionate [cytosol]
   Genes: BMMGA3_RS08280 and BMMGA3_RS02985 and BMMGA3_RS07695 and BMMGA3_RS07710 and BMMGA3_RS02990 and BMMGA3_RS07700

28. butanesulfonate transport via ABC system
   H2O [cytosol] + ATP [cytosol] + butanesulfonate [extracellular space] -> ADP [cytosol] + Phosphate [cytosol] + H+ [cytosol] + butanesulfonate [cytosol]
   Genes: BMMGA3_RS08280 and BMMGA3_RS02985 and BMMGA3_RS07695 and BMMGA3_RS07710 and BMMGA3_RS02990 and BMMGA3_RS07700

29. Glycine betaine transport via ABC system, EC 3.A.1.12.-
   H2O [cytosol] + ATP [cytosol] + BET [extracellular space] -> ADP [cytosol] + Phosphate [cytosol] + H+ [cytosol] + BET [cytosol]
   Genes: BMMGA3_RS01135 or BMMGA3_RS01130 or BMMGA3_RS01135

30. nonpolar-amino-acid-transporting ATPase, EC 3.6.3.22
   H2O [cytosol] + ATP [cytosol] + L-Proline [extracellular space] -> ADP [cytosol] + Phosphate [cytosol] + H+ [cytosol] + L-Proline [cytosol]
   Genes: BMMGA3_RS01130

31. manganese transport in via proton symport, EC 2.A.55.-.-
   Mn2+ [extracellular space] + H+ [extracellular space] -> Mn2+ [cytosol] + H+ [cytosol]
   Genes: BMMGA3_RS08765

32. Crotono-betaine ABC transport
   H2O [cytosol] + ATP [cytosol] + crotonobetaine [extracellular space] -> ADP [cytosol] + Phosphate [cytosol] + H+ [cytosol] + crotonobetaine [cytosol]
   Genes: BMMGA3_RS01135

33. sulfoacetate transport via ABC system
   H2O [cytosol] + ATP [cytosol] + Sulfoacetate [extracellular space] -> ADP [cytosol] + Phosphate [cytosol] + H+ [cytosol] + Sulfoacetate [cytosol]
   Genes: BMMGA3_RS08280 and BMMGA3_RS07695 and BMMGA3_RS02985 and BMMGA3_RS07710 and BMMGA3_RS02990 and BMMGA3_RS07700

34. maltohexaose transport via ABC system
   H2O [cytosol] + ATP [cytosol] + Maltohexaose [extracellular space] -> ADP [cytosol] + Phosphate [cytosol] + H+ [cytosol] + Maltohexaose [cytosol]
   Genes: BMMGA3_RS02820 or BMMGA3_RS02825 or BMMGA3_RS15965 or (BMMGA3_RS15980 and BMMGA3_RS02815)

35. nonpolar-amino-acid-transporting ATPase, EC 3.6.3.22
   H2O [cytosol] + ATP [cytosol] + L-Isoleucine [extracellular space] -> ADP [cytosol] + Phosphate [cytosol] + H+ [cytosol] + L-Isoleucine [cytosol]
   Genes: BMMGA3_RS13830 or BMMGA3_RS13810 or BMMGA3_RS13820 or BMMGA3_RS13825 or BMMGA3_RS13815

36. methanesulfonate transport via ABC system
   H2O [cytosol] + ATP [cytosol] + methanesulfonate [extracellular space] -> ADP [cytosol] + Phosphate [cytosol] + H+ [cytosol] + methanesulfonate [cytosol]
   Genes: BMMGA3_RS08280 and BMMGA3_RS07695 and BMMGA3_RS02985 and BMMGA3_RS07710 and BMMGA3_RS02990 and BMMGA3_RS07700

37. ATP phosphohydrolase (polar-amino-acid-importing), EC 3.6.3.21, 7.4.2.1
   H2O [cytosol] + ATP [cytosol] + L-Glutamine [extracellular space] -> ADP [cytosol] + Phosphate [cytosol] + L-Glutamine [cytosol] + H+ [cytosol]
   Genes: BMMGA3_RS02685 and BMMGA3_RS04600 and BMMGA3_RS04590 and BMMGA3_RS02785 and BMMGA3_RS02675 and BMMGA3_RS02680 and BMMGA3_RS04595

38. nonpolar-amino-acid-transporting ATPase, EC 3.6.3.22
   H2O [cytosol] + ATP [cytosol] + L-Valine [extracellular space] -> ADP [cytosol] + Phosphate [cytosol] + H+ [cytosol] + L-Valine [cytosol]
   Genes: BMMGA3_RS13830 or BMMGA3_RS13810 or BMMGA3_RS13820 or BMMGA3_RS13825 or BMMGA3_RS13815

39. D-Glucose-ABC transport, EC 7.5.2.-
   H2O [cytosol] + ATP [cytosol] + D-Glucose [extracellular space] -> ADP [cytosol] + Phosphate [cytosol] + D-Glucose [cytosol] + H+ [cytosol]
   Genes: BMMGA3_RS03860